4A10 (sirno/niche_expansion_data): Transport, Inner Membrane (part 1 of 2)
Organism: an organism or community that the file does not name
171 reactions and 130 genes.
The model file names no subsystems; reactions are grouped by the subsystem or pathway that their identifiers have in BiGG, VMH, KEGG or MetaCyc, so a group may be only a fragment of its pathway.

reaction | equation | compartment | EC | gene rule | PMID
12DGR120tipp: 1,2 diacylglycerol transport via flipping (periplasm to cytoplasm, n-C12:0) | 1,2-Diacyl-sn-glycerol (didodecanoyl, n-C12:0) [periplasm] → 1,2-Diacyl-sn-glycerol (didodecanoyl, n-C12:0) [cytosol] | several | - | - | -
12DGR140tipp: 1,2 diacylglycerol transport via flipping (periplasm to cytoplasm, n-C14:0) | 1,2-Diacyl-sn-glycerol (ditetradecanoyl, n-C14:0) [periplasm] → 1,2-Diacyl-sn-glycerol (ditetradecanoyl, n-C14:0) [cytosol] | several | - | - | -
12DGR141tipp: 1,2 diacylglycerol transport via flipping (periplasm to cytoplasm, n-C14:1) | 1,2-Diacyl-sn-glycerol (ditetradec-7-enoyl, n-C14:1) [periplasm] → 1,2-Diacyl-sn-glycerol (ditetradec-7-enoyl, n-C14:1) [cytosol] | several | - | - | -
12DGR161tipp: 1,2 diacylglycerol transport via flipping (periplasm to cytoplasm, n-C16:1) | 1,2-Diacyl-sn-glycerol (dihexadec-9-enoyl, n-C16:1) [periplasm] → 1,2-Diacyl-sn-glycerol (dihexadec-9-enoyl, n-C16:1) [cytosol] | several | - | - | -
12DGR181tipp: 1,2 diacylglycerol transport via flipping (periplasm to cytoplasm, n-C18:1) | 1,2-Diacyl-sn-glycerol (dioctadec-11-enoyl, n-C18:1) [periplasm] → 1,2-Diacyl-sn-glycerol (dioctadec-11-enoyl, n-C18:1) [cytosol] | several | - | - | -
14GLUCANabcpp: 1,4-alpha-D-glucan transport via ABC system (periplasm) | ATP [cytosol] + H2O [cytosol] + 1,4-alpha-D-glucan [periplasm] → 1,4-alpha-D-glucan [cytosol] + ADP [cytosol] + H+ [cytosol] + Phosphate [cytosol] | several | - | SEED_fig_1060_7_peg_3751 | -
2AGPA160tipp: 2-Acyl-sn-glycero-3-phosphatidate (n-C16:0) transporter via facilitated diffusion (periplasm) | 2-hexadecanoyl-sn-glycerol 3-phosphate [periplasm] → 2-hexadecanoyl-sn-glycerol 3-phosphate [cytosol] | several | - | - | -
2AGPA181tipp: 2-Acyl-sn-glycero-3-phosphatidate (n-C18:1) transporter via facilitated diffusion (periplasm) | 2-octadec-11-enoyl-sn-glycerol 3-phosphate [periplasm] → 2-octadec-11-enoyl-sn-glycerol 3-phosphate [cytosol] | several | - | - | -
2AGPE120tipp: 2-Acyl-sn-glycero-3-phosphoethanolamine (n-C12:0) transporter via facilitated diffusion (periplasm) | 2-Acyl-sn-glycero-3-phosphoethanolamine (n-C12:0) [periplasm] → 2-Acyl-sn-glycero-3-phosphoethanolamine (n-C12:0) [cytosol] | several | - | - | -
2AGPE140tipp: 2-Acyl-sn-glycero-3-phosphoethanolamine (n-C14:0) transporter via facilitated diffusion (periplasm) | 2-Acyl-sn-glycero-3-phosphoethanolamine (n-C14:0) [periplasm] → 2-Acyl-sn-glycero-3-phosphoethanolamine (n-C14:0) [cytosol] | several | - | - | -
2AGPE141tipp: 2-Acyl-sn-glycero-3-phosphoethanolamine (n-C14:1) transporter via facilitated diffusion (periplasm) | 2-Acyl-sn-glycero-3-phosphoethanolamine (n-C14:1) [periplasm] → 2-Acyl-sn-glycero-3-phosphoethanolamine (n-C14:1) [cytosol] | several | - | - | -
2AGPE160tipp: 2-Acyl-sn-glycero-3-phosphoethanolamine (n-C16:0) transporter via facilitated diffusion (periplasm) | 2-Acyl-sn-glycero-3-phosphoethanolamine (n-C16:0) [periplasm] → 2-Acyl-sn-glycero-3-phosphoethanolamine (n-C16:0) [cytosol] | several | - | - | -
2AGPE161tipp: 2-Acyl-sn-glycero-3-phosphoethanolamine (n-C16:1) transporter via facilitated diffusion (periplasm) | 2-Acyl-sn-glycero-3-phosphoethanolamine (n-C16:1) [periplasm] → 2-Acyl-sn-glycero-3-phosphoethanolamine (n-C16:1) [cytosol] | several | - | - | -
2AGPE180tipp: 2-Acyl-sn-glycero-3-phosphoethanolamine (n-C18:0) transporter via facilitated diffusion (periplasm) | 2-Acyl-sn-glycero-3-phosphoethanolamine (n-C18:0) [periplasm] → 2-Acyl-sn-glycero-3-phosphoethanolamine (n-C18:0) [cytosol] | several | - | - | -
2AGPE181tipp: 2-Acyl-sn-glycero-3-phosphoethanolamine (n-C18:1) transporter via facilitated diffusion (periplasm) | 2-Acyl-sn-glycero-3-phosphoethanolamine (n-C18:1) [periplasm] → 2-Acyl-sn-glycero-3-phosphoethanolamine (n-C18:1) [cytosol] | several | - | - | -
2AGPG120tipp: 2-Acyl-sn-glycero-3-phosphoglycerol (n-C12:0) transporter via facilitated diffusion (periplasm) | 2-Acyl-sn-glycero-3-phosphoglycerol (n-C12:0) [periplasm] → 2-Acyl-sn-glycero-3-phosphoglycerol (n-C12:0) [cytosol] | several | - | - | -
2AGPG140tipp: 2-Acyl-sn-glycero-3-phosphoglycerol (n-C14:0) transporter via facilitated diffusion (periplasm) | 2-Acyl-sn-glycero-3-phosphoglycerol (n-C14:0) [periplasm] → 2-Acyl-sn-glycero-3-phosphoglycerol (n-C14:0) [cytosol] | several | - | - | -
2AGPG141tipp: 2-Acyl-sn-glycero-3-phosphoglycerol (n-C14:1) transporter via facilitated diffusion (periplasm) | 2-Acyl-sn-glycero-3-phosphoglycerol (n-C14:1) [periplasm] → 2-Acyl-sn-glycero-3-phosphoglycerol (n-C14:1) [cytosol] | several | - | - | -
2AGPG160tipp: 2-Acyl-sn-glycero-3-phosphoglycerol (n-C16:0) transporter via facilitated diffusion (periplasm) | 2-Acyl-sn-glycero-3-phosphoglycerol (n-C16:0) [periplasm] → 2-Acyl-sn-glycero-3-phosphoglycerol (n-C16:0) [cytosol] | several | - | - | -
2AGPG161tipp: 2-Acyl-sn-glycero-3-phosphoglycerol (n-C16:1) transporter via facilitated diffusion (periplasm) | 2-Acyl-sn-glycero-3-phosphoglycerol (n-C16:1) [periplasm] → 2-Acyl-sn-glycero-3-phosphoglycerol (n-C16:1) [cytosol] | several | - | - | -
2AGPG180tipp: 2-Acyl-sn-glycero-3-phosphoglycerol (n-C18:0) transporter via facilitated diffusion (periplasm) | 2-Acyl-sn-glycero-3-phosphoglycerol (n-C18:0) [periplasm] → 2-Acyl-sn-glycero-3-phosphoglycerol (n-C18:0) [cytosol] | several | - | - | -
2AGPG181tipp: 2-Acyl-sn-glycero-3-phosphoglycerol (n-C18:1) transporter via facilitated diffusion (periplasm) | 2-Acyl-sn-glycero-3-phosphoglycerol (n-C18:1) [periplasm] → 2-Acyl-sn-glycero-3-phosphoglycerol (n-C18:1) [cytosol] | several | - | - | -
2DHGLCNkt_tpp: 2DHGLCNkt tpp | H+ [periplasm] + 2-Dehydro-D-gluconate [periplasm] → H+ [cytosol] + 2-Dehydro-D-gluconate [cytosol] | several | - | - | -
3MBt2pp: H+/Isovalerate symport (periplasm) | H+ [periplasm] + 3-Methylbutanoic acid [periplasm] → H+ [cytosol] + 3-Methylbutanoic acid [cytosol] | several | - | SEED_fig_1060_7_peg_1708 | -
3MBt4pp: Na+/Isovalerate symport (periplasm) | Sodium [periplasm] + 3-Methylbutanoic acid [periplasm] → Sodium [cytosol] + 3-Methylbutanoic acid [cytosol] | several | - | SEED_fig_1060_7_peg_1708 | -
4HOXPACt2pp: 4 hydroxyphenylacetate transport in via proton symport periplasm | H+ [periplasm] + 4-Hydroxyphenylacetate [periplasm] → H+ [cytosol] + 4-Hydroxyphenylacetate [cytosol] | several | - | SEED_fig_1060_7_peg_1530 | -
ACGAptspp: N-Acetyl-D-glucosamine transport via PEP:Pyr PTS  (periplasm) | Phosphoenolpyruvate [cytosol] + N-Acetyl-D-glucosamine [periplasm] → N-Acetyl-D-glucosamine 6-phosphate [cytosol] + Pyruvate [cytosol] | several | - | SEED_fig_1060_7_peg_1836 | -
PYRt2rpp: Pyruvate reversible transport via proton symport (periplasm) | H+ [periplasm] + Pyruvate [periplasm] ⇌ H+ [cytosol] + Pyruvate [cytosol] | several | - | SEED_fig_1060_7_peg_1708 | -
ACt2rpp: Acetate reversible transport via proton symport (periplasm) | Acetate [periplasm] + H+ [periplasm] ⇌ Acetate [cytosol] + H+ [cytosol] | several | - | SEED_fig_1060_7_peg_1708 | -
ACt4pp: Na+/Acetate symport (periplasm) | Acetate [periplasm] + Sodium [periplasm] ⇌ Acetate [cytosol] + Sodium [cytosol] | several | - | SEED_fig_1060_7_peg_1708 | -
ALAabcpp: L-alanine transport via ABC system (periplasm) | ATP [cytosol] + H2O [cytosol] + L-Alanine [periplasm] → ADP [cytosol] + L-Alanine [cytosol] + H+ [cytosol] + Phosphate [cytosol] | several | - | (SEED_fig_1060_7_peg_2022 and SEED_fig_1060_7_peg_4002) or (SEED_fig_1060_7_peg_1283 and SEED_fig_1060_7_peg_2016 and SEED_fig_1060_7_peg_2313) or (SEED_fig_1060_7_peg_118 and SEED_fig_1060_7_peg_1283 and SEED_fig_1060_7_peg_2016 and SEED_fig_1060_7_peg_2313) or (SEED_fig_1060_7_peg_1283 and SEED_fig_1060_7_peg_2016 and SEED_fig_1060_7_peg_2312 and SEED_fig_1060_7_peg_2313) | -
ALAALAabcpp: D-alanyl-D-alanine (DalaDala) transport via ABC system (periplasm) | ATP [cytosol] + H2O [cytosol] + D-Alanyl-D-alanine [periplasm] → ADP [cytosol] + D-Alanyl-D-alanine [cytosol] + H+ [cytosol] + Phosphate [cytosol] | several | - | (SEED_fig_1060_7_peg_2276 and SEED_fig_1060_7_peg_2556 and SEED_fig_1060_7_peg_2557) or (SEED_fig_1060_7_peg_1770 and SEED_fig_1060_7_peg_1772 and SEED_fig_1060_7_peg_1773 and SEED_fig_1060_7_peg_2556) or (SEED_fig_1060_7_peg_1770 and SEED_fig_1060_7_peg_1772 and SEED_fig_1060_7_peg_1774 and SEED_fig_1060_7_peg_2556) or (SEED_fig_1060_7_peg_1772 and SEED_fig_1060_7_peg_1773 and SEED_fig_1060_7_peg_1774 and SEED_fig_1060_7_peg_2556) or (SEED_fig_1060_7_peg_1773 and SEED_fig_1060_7_peg_2276 and SEED_fig_1060_7_peg_2556 and SEED_fig_1060_7_peg_2557) or (SEED_fig_1060_7_peg_2276 and SEED_fig_1060_7_peg_2280 and SEED_fig_1060_7_peg_2551 and SEED_fig_1060_7_peg_2556) or (SEED_fig_1060_7_peg_2276 and SEED_fig_1060_7_peg_2551 and SEED_fig_1060_7_peg_2556 and SEED_fig_1060_7_peg_2557) or (SEED_fig_1060_7_peg_1770 and SEED_fig_1060_7_peg_1772 and SEED_fig_1060_7_peg_1773 and SEED_fig_1060_7_peg_1774 and SEED_fig_1060_7_peg_2556) or (SEED_fig_1060_7_peg_1770 and SEED_fig_1060_7_peg_1773 and SEED_fig_1060_7_peg_1774 and SEED_fig_1060_7_peg_2556 and SEED_fig_1060_7_peg_4017) or (SEED_fig_1060_7_peg_1773 and SEED_fig_1060_7_peg_2276 and SEED_fig_1060_7_peg_2278 and SEED_fig_1060_7_peg_2280 and SEED_fig_1060_7_peg_2556) or (SEED_fig_1060_7_peg_2276 and SEED_fig_1060_7_peg_2280 and SEED_fig_1060_7_peg_2551 and SEED_fig_1060_7_peg_2552 and SEED_fig_1060_7_peg_2556) | -
ARBabcpp: L-arabinose transport via ABC system (periplasm) | ATP [cytosol] + H2O [cytosol] + L-Arabinose [periplasm] → ADP [cytosol] + L-Arabinose [cytosol] + H+ [cytosol] + Phosphate [cytosol] | several | 3.6.3.17 | SEED_fig_1060_7_peg_1217 or SEED_fig_1060_7_peg_304 or SEED_fig_1060_7_peg_689 | -
ARBt2rpp: L-arabinose transport via proton symport (periplasm) | L-Arabinose [periplasm] + H+ [periplasm] ⇌ L-Arabinose [cytosol] + H+ [cytosol] | several | - | - | -
ASNabcpp: L-asparagine transport via ABC system (periplasm) | ATP [cytosol] + H2O [cytosol] + L-Asparagine [periplasm] → ADP [cytosol] + L-Asparagine [cytosol] + H+ [cytosol] + Phosphate [cytosol] | several | - | - | -
ASO3t4pp: Arsenite transporter via sodium antiport (periplasm) | Arsenite [cytosol] + Sodium [periplasm] → Sodium [cytosol] + Arsenite [periplasm] | several | - | - | -
ASO4rt2rpp: Arsenate reversible transport via symport (periplasm) | H+ [periplasm] + Arsenate [periplasm] ⇌ Arsenate [cytosol] + H+ [cytosol] | several | - | - | -
ASPabcpp: L-aspartate transport via ABC system (periplasm) | ATP [cytosol] + H2O [cytosol] + L-Aspartate [periplasm] → ADP [cytosol] + L-Aspartate [cytosol] + H+ [cytosol] + Phosphate [cytosol] | several | 3.6.3.21 | SEED_fig_1060_7_peg_1865 or (SEED_fig_1060_7_peg_1932 and SEED_fig_1060_7_peg_1933 and SEED_fig_1060_7_peg_1934 and SEED_fig_1060_7_peg_1935) | -
BCT1_syn: Bicarbonate transport via ABC system (periplasm) | ATP [cytosol] + H2O [cytosol] + Bicarbonate [periplasm] → ADP [cytosol] + H+ [cytosol] + Bicarbonate [cytosol] + Phosphate [cytosol] | several | - | SEED_fig_1060_7_peg_3107 and SEED_fig_1060_7_peg_3108 | -
BUTSO3abcpp: Butanesulfonate transport via ABC system (periplasm) | ATP [cytosol] + H2O [cytosol] + Butanesulfonate [periplasm] → ADP [cytosol] + Butanesulfonate [cytosol] + H+ [cytosol] + Phosphate [cytosol] | several | - | SEED_fig_1060_7_peg_2741 or SEED_fig_1060_7_peg_3400 or SEED_fig_1060_7_peg_3825 or (SEED_fig_1060_7_peg_1737 and SEED_fig_1060_7_peg_3400) or (SEED_fig_1060_7_peg_2741 and SEED_fig_1060_7_peg_2742) or (SEED_fig_1060_7_peg_1098 and SEED_fig_1060_7_peg_2741 and SEED_fig_1060_7_peg_2742) or (SEED_fig_1060_7_peg_2740 and SEED_fig_1060_7_peg_2741 and SEED_fig_1060_7_peg_2742) | -
BUTt2rpp: Butyrate transport via proton symport, reversible (periplasm) | Butyrate (n-C4:0) [periplasm] + H+ [periplasm] ⇌ Butyrate (n-C4:0) [cytosol] + H+ [cytosol] | several | - | SEED_fig_1060_7_peg_1708 | -
BUTt4pp: Butyrate transport via sodium symport (periplasm) | Butyrate (n-C4:0) [periplasm] + Sodium [periplasm] → Butyrate (n-C4:0) [cytosol] + Sodium [cytosol] | several | - | SEED_fig_1060_7_peg_1708 | -
CD2t4pp: Cadmium (Cd+2) transport out via proton antiport (periplasm) | Cadmium [cytosol] + H+ [periplasm] + Potassium [periplasm] → H+ [cytosol] + Potassium [cytosol] + Cadmium [periplasm] | several | - | SEED_fig_1060_7_peg_2164 | -
CELBpts: Cellobiose transport via PEPPyr PTS | Phosphoenolpyruvate [cytosol] + Cellobiose [extracellular space] → Pyruvate [cytosol] + 6pgg c [cytosol] | several | - | SEED_fig_1060_7_peg_1836 and SEED_fig_1060_7_peg_206 | -
CGLYabcpp: L-Cysteinylglycine (Cys-Gly) transport via ABC system (periplasm) | ATP [cytosol] + H2O [cytosol] + Cys-Gly [periplasm] → ADP [cytosol] + Cys-Gly [cytosol] + H+ [cytosol] + Phosphate [cytosol] | several | - | (SEED_fig_1060_7_peg_2276 and SEED_fig_1060_7_peg_2556 and SEED_fig_1060_7_peg_2557) or (SEED_fig_1060_7_peg_1773 and SEED_fig_1060_7_peg_2276 and SEED_fig_1060_7_peg_2556 and SEED_fig_1060_7_peg_2557) or (SEED_fig_1060_7_peg_2276 and SEED_fig_1060_7_peg_2280 and SEED_fig_1060_7_peg_2551 and SEED_fig_1060_7_peg_2556) or (SEED_fig_1060_7_peg_2276 and SEED_fig_1060_7_peg_2551 and SEED_fig_1060_7_peg_2556 and SEED_fig_1060_7_peg_2557) or (SEED_fig_1060_7_peg_1773 and SEED_fig_1060_7_peg_2276 and SEED_fig_1060_7_peg_2278 and SEED_fig_1060_7_peg_2280 and SEED_fig_1060_7_peg_2556) or (SEED_fig_1060_7_peg_2276 and SEED_fig_1060_7_peg_2280 and SEED_fig_1060_7_peg_2551 and SEED_fig_1060_7_peg_2552 and SEED_fig_1060_7_peg_2556) | -
CHLabcpp: Choline transport via ABC system (periplasm) | ATP [cytosol] + H2O [cytosol] + Choline [periplasm] → ADP [cytosol] + Choline [cytosol] + H+ [cytosol] + Phosphate [cytosol] | several | - | SEED_fig_1060_7_peg_1865 | -
CO2tpp: CO2 transporter via diffusion (periplasm) | CO2 [periplasm] ⇌ CO2 [cytosol] | several | - | none (spontaneous) | -
COBALTt4pp: Cobalt transport out via proton antiporter (periplasm) | Co2+ [cytosol] + H+ [periplasm] + Potassium [periplasm] → H+ [cytosol] + Potassium [cytosol] + Co2+ [periplasm] | several | - | SEED_fig_1060_7_peg_2164 | -
CRESt2ipp: P-cresol transport out via proton antiport (periplasm) | P-Cresol [cytosol] + H+ [periplasm] → H+ [cytosol] + P-Cresol [periplasm] | several | - | - | -
CRNabcpp: L-carnitine transport via ABC system (periplasm) | ATP [cytosol] + H2O [cytosol] + L-Carnitine [periplasm] → ADP [cytosol] + L-Carnitine [cytosol] + H+ [cytosol] + Phosphate [cytosol] | several | - | SEED_fig_1060_7_peg_1345 or (SEED_fig_1060_7_peg_1344 and SEED_fig_1060_7_peg_1345) | -
CRNt2rpp: L-carnitine outward transport (H+ antiport) | L-Carnitine [periplasm] + H+ [periplasm] ⇌ L-Carnitine [cytosol] + H+ [cytosol] | several | - | - | -
CRNDabcpp: D-carnitine transport via ABC system (periplasm) | ATP [cytosol] + H2O [cytosol] + D-Carnitine [periplasm] → ADP [cytosol] + D-Carnitine [cytosol] + H+ [cytosol] + Phosphate [cytosol] | several | - | SEED_fig_1060_7_peg_1345 or (SEED_fig_1060_7_peg_1344 and SEED_fig_1060_7_peg_1345) | -
CRNDt2rpp: D-carnitine outward transport (H+ antiport) | D-Carnitine [periplasm] + H+ [periplasm] ⇌ D-Carnitine [cytosol] + H+ [cytosol] | several | - | - | -
CRNt7pp: Carnitine/butyrobetaine antiporter (periplasm) | Gamma-butyrobetaine [cytosol] + L-Carnitine [periplasm] → L-Carnitine [cytosol] + Gamma-butyrobetaine [periplasm] | several | - | - | -
CUabcpp: Copper transport via ABC system (periplasm) | ATP [cytosol] + H2O [cytosol] + Cu2+ [periplasm] → ADP [cytosol] + Cu2+ [cytosol] + H+ [cytosol] + Phosphate [cytosol] | several | 3.6.3.4 | - | -
DXYLUDtpp: 1-deoxy-d-xyluose transport | H+ [periplasm] + 1-deoxy-D-xylulose [periplasm] → 1-deoxy-D-xylulose [cytosol] + H+ [cytosol] | several | - | - | -
ETHSO3abcpp: Ethanesulfonate transport via ABC system (periplasm) | ATP [cytosol] + H2O [cytosol] + Ethanesulfonate [periplasm] → ADP [cytosol] + Ethanesulfonate [cytosol] + H+ [cytosol] + Phosphate [cytosol] | several | - | SEED_fig_1060_7_peg_3400 or SEED_fig_1060_7_peg_3825 or (SEED_fig_1060_7_peg_1737 and SEED_fig_1060_7_peg_3400) or (SEED_fig_1060_7_peg_1097 and SEED_fig_1060_7_peg_1098 and SEED_fig_1060_7_peg_2742) | -
ETOHtrpp: Ethanol reversible transport via diffusion (periplasm) | Ethanol [periplasm] ⇌ Ethanol [cytosol] | several | - | none (spontaneous) | -
FE3Gabcpp: Iron (III) transport via ABC system (GTP) (periplasm) | GTP [cytosol] + H2O [cytosol] + Fe3+ [periplasm] → Fe3+ [cytosol] + GDP [cytosol] + H+ [cytosol] + Phosphate [cytosol] | several | - | SEED_fig_1060_7_peg_3010 | -
FEENTER2tpp: Enterochelin transport2 via ABC system periplasm | ATP [cytosol] + Enterochelin [cytosol] + H2O [cytosol] → ADP [cytosol] + H+ [cytosol] + Phosphate [cytosol] + Enterochelin [periplasm] | several | - | SEED_fig_1060_7_peg_706 | -
FOAMtrpp: Formamide transport | Formamide [cytosol] ⇌ Formamide [periplasm] | several | - | - | -
FRUpts2pp: Fructose transport via PEP:Pyr PTS (f6p generating) (periplasm) | Phosphoenolpyruvate [cytosol] + D-Fructose [periplasm] → D-Fructose 6-phosphate [cytosol] + Pyruvate [cytosol] | several | - | SEED_fig_1060_7_peg_1836 or (SEED_fig_1060_7_peg_1836 and SEED_fig_1060_7_peg_205) | -
FRUptspp: D-fructose transport via PEP:Pyr PTS (periplasm) | Phosphoenolpyruvate [cytosol] + D-Fructose [periplasm] → D-Fructose 1-phosphate [cytosol] + Pyruvate [cytosol] | several | - | SEED_fig_1060_7_peg_1836 | -
G3PCabcpp: Sn-glycerol-3-phosphocholine transport via ABC system (periplasm) | ATP [cytosol] + H2O [cytosol] + Sn-Glycero-3-phosphocholine [periplasm] → ADP [cytosol] + Sn-Glycero-3-phosphocholine [cytosol] + H+ [cytosol] + Phosphate [cytosol] | several | - | (SEED_fig_1060_7_peg_129 and SEED_fig_1060_7_peg_130 and SEED_fig_1060_7_peg_131 and SEED_fig_1060_7_peg_132) or (SEED_fig_1060_7_peg_130 and SEED_fig_1060_7_peg_131 and SEED_fig_1060_7_peg_132 and SEED_fig_1060_7_peg_3859) | -
G3PEabcpp: Sn-glycerol-3-phosphoethanolamine transport via ABC system (periplasm) | ATP [cytosol] + H2O [cytosol] + Sn-Glycero-3-phosphoethanolamine [periplasm] → ADP [cytosol] + Sn-Glycero-3-phosphoethanolamine [cytosol] + H+ [cytosol] + Phosphate [cytosol] | several | - | (SEED_fig_1060_7_peg_129 and SEED_fig_1060_7_peg_130 and SEED_fig_1060_7_peg_131 and SEED_fig_1060_7_peg_132) or (SEED_fig_1060_7_peg_130 and SEED_fig_1060_7_peg_131 and SEED_fig_1060_7_peg_132 and SEED_fig_1060_7_peg_3859) | -
G3PGabcpp: Sn-glycerol-3-phosphoglycerol transport via ABC system (periplasm) | ATP [cytosol] + H2O [cytosol] + Glycerophosphoglycerol [periplasm] → ADP [cytosol] + Glycerophosphoglycerol [cytosol] + H+ [cytosol] + Phosphate [cytosol] | several | - | (SEED_fig_1060_7_peg_129 and SEED_fig_1060_7_peg_130 and SEED_fig_1060_7_peg_131 and SEED_fig_1060_7_peg_132) or (SEED_fig_1060_7_peg_130 and SEED_fig_1060_7_peg_131 and SEED_fig_1060_7_peg_132 and SEED_fig_1060_7_peg_3859) | -
G3PIabcpp: Sn-glycerol-3-phosphoethanolamine transport via ABC system (periplasm) | ATP [cytosol] + H2O [cytosol] + Sn-Glycero-3-phospho-1-inositol [periplasm] → ADP [cytosol] + Sn-Glycero-3-phospho-1-inositol [cytosol] + H+ [cytosol] + Phosphate [cytosol] | several | - | (SEED_fig_1060_7_peg_129 and SEED_fig_1060_7_peg_130 and SEED_fig_1060_7_peg_131 and SEED_fig_1060_7_peg_132) or (SEED_fig_1060_7_peg_130 and SEED_fig_1060_7_peg_131 and SEED_fig_1060_7_peg_132 and SEED_fig_1060_7_peg_3859) | -
G3PSabcpp: Sn-glycerol-3-phosphoserine transport via ABC system (periplasm) | ATP [cytosol] + H2O [cytosol] + Glycerophosphoserine [periplasm] → ADP [cytosol] + Glycerophosphoserine [cytosol] + H+ [cytosol] + Phosphate [cytosol] | several | - | (SEED_fig_1060_7_peg_129 and SEED_fig_1060_7_peg_130 and SEED_fig_1060_7_peg_131 and SEED_fig_1060_7_peg_132) or (SEED_fig_1060_7_peg_130 and SEED_fig_1060_7_peg_131 and SEED_fig_1060_7_peg_132 and SEED_fig_1060_7_peg_3859) | -
GALabcpp: D-galactose transport via ABC system (periplasm) | ATP [cytosol] + H2O [cytosol] + D-Galactose [periplasm] → ADP [cytosol] + D-Galactose [cytosol] + H+ [cytosol] + Phosphate [cytosol] | several | 3.6.3.17 | SEED_fig_1060_7_peg_1217 or SEED_fig_1060_7_peg_2409 or SEED_fig_1060_7_peg_304 or SEED_fig_1060_7_peg_305 or SEED_fig_1060_7_peg_689 or SEED_fig_1060_7_peg_690 or (SEED_fig_1060_7_peg_3136 and SEED_fig_1060_7_peg_690) | -
GLCabcpp: D-glucose transport via ABC system (periplasm) | ATP [cytosol] + H2O [cytosol] + D-Glucose [periplasm] → ADP [cytosol] + D-Glucose [cytosol] + H+ [cytosol] + Phosphate [cytosol] | several | 3.6.3.17 | SEED_fig_1060_7_peg_1217 or SEED_fig_1060_7_peg_689 or (SEED_fig_1060_7_peg_3136 and SEED_fig_1060_7_peg_690) or (SEED_fig_1060_7_peg_3963 and SEED_fig_1060_7_peg_3964 and SEED_fig_1060_7_peg_3965 and SEED_fig_1060_7_peg_3966) | -
GLCNt2rpp: D-gluconate transport via proton symport, reversible (periplasm) | D-Gluconate [periplasm] + H+ [periplasm] ⇌ D-Gluconate [cytosol] + H+ [cytosol] | several | - | - | -
GLCptspp: D-glucose transport via PEP:Pyr PTS (periplasm) | Phosphoenolpyruvate [cytosol] + D-Glucose [periplasm] → D-Glucose 6-phosphate [cytosol] + Pyruvate [cytosol] | several | - | SEED_fig_1060_7_peg_1836 or (SEED_fig_1060_7_peg_1836 and SEED_fig_1060_7_peg_205) | -
GLNabcpp: L-glutamine transport via ABC system (periplasm) | ATP [cytosol] + H2O [cytosol] + L-Glutamine [periplasm] → ADP [cytosol] + L-Glutamine [cytosol] + H+ [cytosol] + Phosphate [cytosol] | several | 3.6.3.21 | SEED_fig_1060_7_peg_1865 or SEED_fig_1060_7_peg_3684 or SEED_fig_1060_7_peg_722 or (SEED_fig_1060_7_peg_1865 and SEED_fig_1060_7_peg_21) or (SEED_fig_1060_7_peg_2022 and SEED_fig_1060_7_peg_4002) | -
GLUabcpp: L-glutamate transport via ABC system (periplasm) | ATP [cytosol] + H2O [cytosol] + L-Glutamate [periplasm] → ADP [cytosol] + L-Glutamate [cytosol] + H+ [cytosol] + Phosphate [cytosol] | several | 3.6.3.21 | SEED_fig_1060_7_peg_1865 or (SEED_fig_1060_7_peg_1932 and SEED_fig_1060_7_peg_1933 and SEED_fig_1060_7_peg_1934 and SEED_fig_1060_7_peg_1935) | -
GLUt2rpp: L-glutamate transport via proton symport, reversible (periplasm) | L-Glutamate [periplasm] + H+ [periplasm] ⇌ L-Glutamate [cytosol] + H+ [cytosol] | several | - | SEED_fig_1060_7_peg_2418 and SEED_fig_1060_7_peg_3839 | -
GLYBabcpp: Glycine betaine transport via ABC system (periplasm) | ATP [cytosol] + H2O [cytosol] + Glycine betaine [periplasm] → ADP [cytosol] + Glycine betaine [cytosol] + H+ [cytosol] + Phosphate [cytosol] | several | - | SEED_fig_1060_7_peg_1207 or SEED_fig_1060_7_peg_1865 | -
GLYC2Pabcpp: Sn-Glycerol 2-phosphate transport via ABC system (periplasm) | ATP [cytosol] + H2O [cytosol] + Glycerol 2-phosphate [periplasm] → ADP [cytosol] + Glycerol 2-phosphate [cytosol] + H+ [cytosol] + Phosphate [cytosol] | several | - | (SEED_fig_1060_7_peg_129 and SEED_fig_1060_7_peg_130 and SEED_fig_1060_7_peg_131 and SEED_fig_1060_7_peg_132) or (SEED_fig_1060_7_peg_130 and SEED_fig_1060_7_peg_131 and SEED_fig_1060_7_peg_132 and SEED_fig_1060_7_peg_3859) | -
GLYC3Pabcpp: Sn-Glycerol 3-phosphate transport via ABC system (periplasm) | ATP [cytosol] + H2O [cytosol] + Glycerol 3-phosphate [periplasm] → ADP [cytosol] + Glycerol 3-phosphate [cytosol] + H+ [cytosol] + Phosphate [cytosol] | several | 3.6.3.20 | (SEED_fig_1060_7_peg_129 and SEED_fig_1060_7_peg_130 and SEED_fig_1060_7_peg_131 and SEED_fig_1060_7_peg_132) or (SEED_fig_1060_7_peg_130 and SEED_fig_1060_7_peg_131 and SEED_fig_1060_7_peg_132 and SEED_fig_1060_7_peg_3859) | -
H2Otpp: H2O transport via diffusion (periplasm) | H2O [periplasm] ⇌ H2O [cytosol] | several | - | SEED_fig_1060_7_peg_3284 (can also be spontaneous) | -
H2tpp: Hydrogen transport diffusion (periplasm) | H2 [periplasm] ⇌ H2 [cytosol] | several | - | none (spontaneous) | -
HISabcpp: L-histidine transport via ABC system (periplasm) | ATP [cytosol] + H2O [cytosol] + L-Histidine [periplasm] → ADP [cytosol] + H+ [cytosol] + L-Histidine [cytosol] + Phosphate [cytosol] | several | 3.6.3.21 | SEED_fig_1060_7_peg_3684 or (SEED_fig_1060_7_peg_1375 and SEED_fig_1060_7_peg_1378) or (SEED_fig_1060_7_peg_2022 and SEED_fig_1060_7_peg_4002) or (SEED_fig_1060_7_peg_1375 and SEED_fig_1060_7_peg_1377 and SEED_fig_1060_7_peg_1378) or (SEED_fig_1060_7_peg_1932 and SEED_fig_1060_7_peg_1933 and SEED_fig_1060_7_peg_1934 and SEED_fig_1060_7_peg_1935) | -
ILEabcpp: L-isoleucine transport via ABC system (periplasm) | ATP [cytosol] + H2O [cytosol] + L-Isoleucine [periplasm] → ADP [cytosol] + H+ [cytosol] + L-Isoleucine [cytosol] + Phosphate [cytosol] | several | - | (SEED_fig_1060_7_peg_121 and SEED_fig_1060_7_peg_234 and SEED_fig_1060_7_peg_240) or (SEED_fig_1060_7_peg_1283 and SEED_fig_1060_7_peg_2016 and SEED_fig_1060_7_peg_2313) or (SEED_fig_1060_7_peg_118 and SEED_fig_1060_7_peg_1283 and SEED_fig_1060_7_peg_2016 and SEED_fig_1060_7_peg_2313) or (SEED_fig_1060_7_peg_1283 and SEED_fig_1060_7_peg_2016 and SEED_fig_1060_7_peg_2312 and SEED_fig_1060_7_peg_2313) or (SEED_fig_1060_7_peg_1932 and SEED_fig_1060_7_peg_1933 and SEED_fig_1060_7_peg_1934 and SEED_fig_1060_7_peg_1935) or (SEED_fig_1060_7_peg_2171 and SEED_fig_1060_7_peg_2313 and SEED_fig_1060_7_peg_236 and SEED_fig_1060_7_peg_4005) or (SEED_fig_1060_7_peg_1283 and SEED_fig_1060_7_peg_2313 and SEED_fig_1060_7_peg_2314 and SEED_fig_1060_7_peg_236 and SEED_fig_1060_7_peg_4002) or (SEED_fig_1060_7_peg_2312 and SEED_fig_1060_7_peg_2313 and SEED_fig_1060_7_peg_2314 and SEED_fig_1060_7_peg_2315 and SEED_fig_1060_7_peg_236) | -
ISETACabcpp: Isethionate transport via ABC system (periplasm) | ATP [cytosol] + H2O [cytosol] + Isethionic acid [periplasm] → ADP [cytosol] + H+ [cytosol] + Isethionic acid [cytosol] + Phosphate [cytosol] | several | - | SEED_fig_1060_7_peg_2741 or SEED_fig_1060_7_peg_3400 or SEED_fig_1060_7_peg_3825 or (SEED_fig_1060_7_peg_1737 and SEED_fig_1060_7_peg_3400) or (SEED_fig_1060_7_peg_2741 and SEED_fig_1060_7_peg_2742) or (SEED_fig_1060_7_peg_1097 and SEED_fig_1060_7_peg_1098 and SEED_fig_1060_7_peg_2742) or (SEED_fig_1060_7_peg_1098 and SEED_fig_1060_7_peg_2741 and SEED_fig_1060_7_peg_2742) or (SEED_fig_1060_7_peg_2740 and SEED_fig_1060_7_peg_2741 and SEED_fig_1060_7_peg_2742) | -
K2L4Aabcpp: KDO(2)-lipid IV A transport via ABC system (periplasm) | ATP [cytosol] + H2O [cytosol] + KDO(2)-lipid IV(A) [cytosol] → ADP [cytosol] + H+ [cytosol] + Phosphate [cytosol] + KDO(2)-lipid IV(A) [periplasm] | several | - | SEED_fig_1060_7_peg_1575 or SEED_fig_1060_7_peg_2571 or SEED_fig_1060_7_peg_2786 | -
LCYSTabcpp: L-cysteate transport via ABC system (periplasm) | ATP [cytosol] + H2O [cytosol] + L-Cysteate [periplasm] → ADP [cytosol] + H+ [cytosol] + Phosphate [cytosol] + L-Cysteate [cytosol] | several | - | SEED_fig_1060_7_peg_3825 | -
LEUabcpp: L-leucine transport via ABC system (periplasm) | ATP [cytosol] + H2O [cytosol] + L-Leucine [periplasm] → ADP [cytosol] + H+ [cytosol] + L-Leucine [cytosol] + Phosphate [cytosol] | several | - | (SEED_fig_1060_7_peg_2022 and SEED_fig_1060_7_peg_4002) or (SEED_fig_1060_7_peg_121 and SEED_fig_1060_7_peg_234 and SEED_fig_1060_7_peg_240) or (SEED_fig_1060_7_peg_1283 and SEED_fig_1060_7_peg_2016 and SEED_fig_1060_7_peg_2313) or (SEED_fig_1060_7_peg_118 and SEED_fig_1060_7_peg_1283 and SEED_fig_1060_7_peg_2016 and SEED_fig_1060_7_peg_2313) or (SEED_fig_1060_7_peg_1283 and SEED_fig_1060_7_peg_2016 and SEED_fig_1060_7_peg_2312 and SEED_fig_1060_7_peg_2313) or (SEED_fig_1060_7_peg_1283 and SEED_fig_1060_7_peg_2016 and SEED_fig_1060_7_peg_2313 and SEED_fig_1060_7_peg_2314) or (SEED_fig_1060_7_peg_1932 and SEED_fig_1060_7_peg_1933 and SEED_fig_1060_7_peg_1934 and SEED_fig_1060_7_peg_1935) or (SEED_fig_1060_7_peg_2171 and SEED_fig_1060_7_peg_2313 and SEED_fig_1060_7_peg_236 and SEED_fig_1060_7_peg_4005) or (SEED_fig_1060_7_peg_2312 and SEED_fig_1060_7_peg_2313 and SEED_fig_1060_7_peg_2315 and SEED_fig_1060_7_peg_236) or (SEED_fig_1060_7_peg_118 and SEED_fig_1060_7_peg_1283 and SEED_fig_1060_7_peg_2016 and SEED_fig_1060_7_peg_2313 and SEED_fig_1060_7_peg_2314) or (SEED_fig_1060_7_peg_1283 and SEED_fig_1060_7_peg_2016 and SEED_fig_1060_7_peg_2312 and SEED_fig_1060_7_peg_2313 and SEED_fig_1060_7_peg_2314) or (SEED_fig_1060_7_peg_1283 and SEED_fig_1060_7_peg_2313 and SEED_fig_1060_7_peg_2314 and SEED_fig_1060_7_peg_236 and SEED_fig_1060_7_peg_4002) or (SEED_fig_1060_7_peg_2312 and SEED_fig_1060_7_peg_2313 and SEED_fig_1060_7_peg_2314 and SEED_fig_1060_7_peg_2315 and SEED_fig_1060_7_peg_236) | -
MALTabcpp: Maltose transport via ABC system (periplasm) | ATP [cytosol] + H2O [cytosol] + Maltose [periplasm] → ADP [cytosol] + H+ [cytosol] + Maltose [cytosol] + Phosphate [cytosol] | several | 3.6.3.19 | SEED_fig_1060_7_peg_3751 | -
MALTHXabcpp: Maltohexaose transport via ABC system (periplasm) | ATP [cytosol] + H2O [cytosol] + Maltohexaose [periplasm] → ADP [cytosol] + H+ [cytosol] + Maltohexaose [cytosol] + Phosphate [cytosol] | several | - | SEED_fig_1060_7_peg_3751 | -
MALTptspp: Maltose transport via PEP:Pyr PTS (periplasm) | Phosphoenolpyruvate [cytosol] + Maltose [periplasm] → Maltose 6'-phosphate [cytosol] + Pyruvate [cytosol] | several | - | SEED_fig_1060_7_peg_1836 | -
MELIBt2pp: Melibiose transport in via symport (periplasm) | H+ [periplasm] + Melibiose [periplasm] → H+ [cytosol] + Melibiose [cytosol] | several | - | - | -
METabcpp: L-methionine transport via ABC system (periplasm) | ATP [cytosol] + H2O [cytosol] + L-Methionine [periplasm] → ADP [cytosol] + H+ [cytosol] + L-Methionine [cytosol] + Phosphate [cytosol] | several | - | SEED_fig_1060_7_peg_3694 or (SEED_fig_1060_7_peg_1932 and SEED_fig_1060_7_peg_1933 and SEED_fig_1060_7_peg_1934 and SEED_fig_1060_7_peg_1935) | -
MNt2pp: Manganese (Mn+2) transport in via proton symport (periplasm) | H+ [periplasm] + Mn2+ [periplasm] → H+ [cytosol] + Mn2+ [cytosol] | several | - | SEED_fig_1060_7_peg_2626 | -